Transport, Outer Membrane in an organism or community that the file does not name
Subsystem of SRR9219852.asm1 (Gibbons-Lab/2021_microbiome_course_data), a genome-scale metabolic model of an organism or community that the file does not name. It holds 85 reactions and 27 genes.
The model file names no subsystems; reactions are grouped by the subsystem or pathway that their identifiers have in BiGG, VMH, KEGG or MetaCyc, so a group may be only a fragment of its pathway.

1. 1,4-alpha-D-glucan transport via diffusion (extracellular to periplasm) irreversible, EC 2.4.1.161
   1,4-alpha-D-glucan [extracellular space] -> 1,4-alpha-D-glucan [periplasm]
   Genes: k141_71_129

2. 2 5 diketo D gluconate transport via diffusion  extracellular to periplasm
   2,5-diketo-D-gluconate [extracellular space] <-> 2,5-diketo-D-gluconate [periplasm]

3. 3-methylbutanoic acid transport via diffusion (extracellular to periplasm)
   3-Methylbutanoic acid [extracellular space] <-> 3-Methylbutanoic acid [periplasm]

4. 3OXOADPt LPAREN ex RPAREN
   3-Oxoadipate [extracellular space] <-> 3-Oxoadipate [periplasm]

5. P-aminobenzoyl glutamate transport via diffusion (extracellular to periplasm)
   4-aminobenzoyl-glutamate [extracellular space] <-> 4-aminobenzoyl-glutamate [periplasm]
   Genes: k141_103_37 or k141_107_12 or k141_111_10 or k141_83_62

6. 6 acetylthiohexanoic acid transport via diffusion  extracellular to periplasm
   6 acetylthiohexanoic acid [extracellular space] -> 6 acetylthiohexanoic acid [periplasm]

7. N-acetylneuraminate transport via diffusion (extracellular to periplasm)
   N-Acetylneuraminate [extracellular space] <-> N-Acetylneuraminate [periplasm]
   Genes: k141_103_37 or k141_82_69 or k141_83_62

8. Adenosine transport via diffusion (extracellular to periplasm)
   Adenosine [extracellular space] <-> Adenosine [periplasm]
   Genes: k141_120_85

9. Ai2 transport, outer membrane
   (2R,4S)-2-methyl-2,3,3,4-tetrahydroxytetrahydrofuran [extracellular space] <-> (2R,4S)-2-methyl-2,3,3,4-tetrahydroxytetrahydrofuran [periplasm]
   Genes: k141_103_37 or k141_107_12 or k141_111_10 or k141_83_62

10. L Alaninylhistidine transport via diffusion  extracellular to periplasm
   L alaninylhistidine [extracellular space] <-> L alaninylhistidine [periplasm]

11. L Alaninylleucine transport via diffusion  extracellular to periplasm
   L alaninylleucine [extracellular space] <-> L alaninylleucine [periplasm]

12. L Alaninylthreonine transport via diffusion  extracellular to periplasm
   L alaninylthreonine [extracellular space] <-> L alaninylthreonine [periplasm]

13. L Alaninyltryptophan transport via diffusion  extracellular to periplasm
   L alaninyltryptophan [extracellular space] <-> L alaninyltryptophan [periplasm]

14. Ampicilin transport  extracellular
   Ampicillin [extracellular space] <-> Ampicillin [periplasm]

15. Arsenate transporter (extracellular to periplasm)
   Arsenate [extracellular space] <-> Arsenate [periplasm]

16. Benzoate transport via diffusion (extracellular to periplasm)
   Benzoate [extracellular space] <-> Benzoate [periplasm]

17. L Carnosine transport via diffusion  extracellular to periplasm
   L-Carnosine [extracellular space] <-> L-Carnosine [periplasm]

18. Chloramphenicol transport via TolC system
   Chloramphenicol [periplasm] + H+ [periplasm] -> Chloramphenicol [extracellular space] + H+ [cytosol]
   Genes: (k141_112_73 and k141_112_74 and k141_112_75) or (k141_120_32 and k141_120_33 and k141_62_12) or (k141_120_32 and k141_120_33 and k141_77_88) or (k141_120_32 and k141_77_88 and k141_92_203)

19. Co transport via diffusion (extracellular to periplasm)
   Carbon monoxide [extracellular space] <-> Carbon monoxide [periplasm]
   Genes: none (spontaneous)

20. Coprogen transport via ton system (extracellular)
   Coprogen [extracellular space] + H+ [periplasm] -> Coprogen [periplasm] + H+ [cytosol]
   Genes: (k141_59_87 and k141_77_117 and k141_77_118) or (k141_110_76 and k141_59_87 and k141_77_117 and k141_77_118)

21. Creatine transport via diffusion  extracellular to periplasm
   Creatine cytosol [extracellular space] <-> Creatine cytosol [periplasm]

22. Cupper transport via ton system  extracellular
   Copper [extracellular space] + H+ [periplasm] -> Copper [periplasm] + H+ [cytosol]
   Genes: k141_77_117 and k141_77_118

23. Deoxyadenosine transport via diffusion (extracellular to periplasm)
   Deoxyadenosine [extracellular space] <-> Deoxyadenosine [periplasm]
   Genes: k141_120_85

24. Deoxycytidine transport via diffusion (extracellular to periplasm)
   Deoxycytidine [extracellular space] <-> Deoxycytidine [periplasm]
   Genes: k141_120_85

25. Fatty acid (dodecanoate) transport via facilitated irreversible diffusion (extracellular to periplasm)
   Dodecanoate (n-C12:0) [extracellular space] -> Dodecanoate (n-C12:0) [periplasm]
   Genes: k141_92_93

26. Doxorubicin transport via TolC system
   Doxorubicin [periplasm] + H+ [periplasm] -> Doxorubicin [extracellular space] + H+ [cytosol]
   Genes: (k141_120_32 and k141_120_33 and k141_77_88) or (k141_120_32 and k141_77_88 and k141_92_203)

27. Deoxyuridine transport via diffusion (extracellular to periplasm)
   Deoxyuridine [extracellular space] <-> Deoxyuridine [periplasm]
   Genes: k141_120_85

28. D valine transport via diffusion  extracellular to periplasm
   D Valine [extracellular space] <-> D Valine [periplasm]

29. FAD transport, outer membrane
   FAD [periplasm] <-> FAD [extracellular space]
   Genes: k141_103_37 or k141_107_12 or k141_111_10 or k141_83_62

30. Ferric-dicitrate transport via ton system (extracellular)
   Fe(III)dicitrate [extracellular space] + H+ [periplasm] -> Fe(III)dicitrate [periplasm] + H+ [cytosol]
   Genes: (k141_106_3 and k141_77_117 and k141_77_118) or (k141_0_100 and k141_59_87 and k141_77_117 and k141_77_118) or (k141_106_3 and k141_59_87 and k141_77_117 and k141_77_118)

31. Ferric 2,3-dihydroxybenzoylserine transport via ton system (extracellular)
   Ferric 2,3-dihydroxybenzoylserine [extracellular space] + H+ [periplasm] -> Ferric 2,3-dihydroxybenzoylserine [periplasm] + H+ [cytosol]
   Genes: (k141_59_87 and k141_77_117 and k141_77_118) or (k141_103_97 and k141_59_87 and k141_77_117 and k141_77_118) or (k141_45_87 and k141_59_87 and k141_77_117 and k141_77_118)

32. Fe(III)hydroxamine transport via ton system (extracellular)
   Fe(III)hydroxamate [extracellular space] + H+ [periplasm] -> Fe(III)hydroxamate [periplasm] + H+ [cytosol]
   Genes: (k141_59_87 and k141_77_117 and k141_77_118) or (k141_59_87 and k141_77_117 and k141_77_118 and k141_82_322)

33. Fe-enterobactin transport via ton system (extracellular)
   Fe-enterobactin [extracellular space] + H+ [periplasm] -> Fe-enterobactin [periplasm] + H+ [cytosol]
   Genes: (k141_59_87 and k141_77_117 and k141_77_118) or (k141_77_117 and k141_77_118 and k141_98_67) or (k141_59_87 and k141_77_117 and k141_77_118 and k141_98_67)

34. Ferroxamine transport via ton system (extracellular)
   Generic ferrioxamine-Fe-III [extracellular space] + H+ [periplasm] -> Generic ferrioxamine-Fe-III [periplasm] + H+ [cytosol]
   Genes: (k141_59_87 and k141_77_117 and k141_77_118) or (k141_77_117 and k141_77_118 and k141_82_322) or (k141_59_87 and k141_77_117 and k141_77_118 and k141_82_322)

35. FMN transport, outer membrane
   FMN C17H19N4O9P [periplasm] <-> FMN C17H19N4O9P [extracellular space]
   Genes: k141_103_37 or k141_107_12 or k141_111_10 or k141_83_62

36. Fusidic acid transport via TolC system
   Fusidic acid [periplasm] + H+ [periplasm] -> Fusidic acid [extracellular space] + H+ [cytosol]
   Genes: (k141_120_32 and k141_120_33 and k141_77_88) or (k141_120_32 and k141_77_88 and k141_92_203)

37. L Glycinylglutamine transport via diffusion  extracellular to periplasm
   L glycinylglutamine [extracellular space] <-> L glycinylglutamine [periplasm]

38. L Histidinylglycine transport via diffusion  extracellular to periplasm
   L glycinylglutamate [extracellular space] <-> L glycinylglutamate [periplasm]

39. L Glycinylglycine transport via diffusion  extracellular to periplasm
   Glycylglycine [extracellular space] <-> Glycylglycine [periplasm]

40. L Glycinylmethionine transport via diffusion  extracellular to periplasm
   L Glycinylmethionine [extracellular space] <-> L Glycinylmethionine [periplasm]

41. L GlyPhe transport via diffusion  extracellular to periplasm
   Glycylphenylalanine [extracellular space] <-> Glycylphenylalanine [periplasm]

42. L Glycinylserine transport via diffusion  extracellular to periplasm
   L glycinylserine [extracellular space] <-> L glycinylserine [periplasm]

43. Guanine transport via diffusion (extracellular to periplasm)
   Guanine [extracellular space] <-> Guanine [periplasm]
   Genes: k141_120_85

44. S 3 Hydroxyacetylthio acid transport diffusion C40  extracellularperiplasm
   3 Hydroxy 4 acetylthiobutanoic acid [periplasm] <-> 3 Hydroxy 4 acetylthiobutanoic acid [extracellular space]

45. Hexadecanoate transport via facilitated irreversible diffusion (extracellular to periplasm)
   Hexadecanoate (n-C16:0) [extracellular space] -> Hexadecanoate (n-C16:0) [periplasm]
   Genes: k141_92_93

46. Hexadecenoate transport via facilitated irreversible diffusion (extracellular to periplasm)
   Hexadecenoate (n-C16:1) [extracellular space] -> Hexadecenoate (n-C16:1) [periplasm]
   Genes: k141_92_93

47. L Histidinylglycine transport via diffusion  extracellular to periplasm
   L histidinylglycine [extracellular space] <-> L histidinylglycine [periplasm]

48. L Histidinylhistidine transport via diffusion  extracellular to periplasm
   L histidinylhistidine [extracellular space] <-> L histidinylhistidine [periplasm]

49. 4-hydroxyphenylacetate transport via diffusion (extracellular to periplasm)
   4-Hydroxyphenylacetate [extracellular space] <-> 4-Hydroxyphenylacetate [periplasm]
   Genes: k141_103_37 or k141_107_12 or k141_111_10 or k141_83_62

50. Heptanoate transport via diffusion  extracellular to periplasm
   Heptanoate [extracellular space] -> Heptanoate [periplasm]

51. Inosine transport via diffusion (extracellular to periplasm)
   Inosine [extracellular space] <-> Inosine [periplasm]
   Genes: k141_120_85

52. Leucylleucine transport via diffusion  extracellular to periplasm
   Leucylleucine [extracellular space] <-> Leucylleucine [periplasm]

53. Linoleic acid  n C182  transport periplasm
   Linoleic acid (all cis C18:2) n-6 [extracellular space] -> Linoleic acid (all cis C18:2) n-6 [periplasm]

54. Maltohexaose transport via diffusion (extracellular to periplasm) irreversible
   Maltohexaose [extracellular space] -> Maltohexaose [periplasm]
   Genes: k141_71_129

55. MaltopentaoseMaltotriose transport via diffusion (extracellular to periplasm) irreversible
   Maltopentaose [extracellular space] -> Maltopentaose [periplasm]
   Genes: k141_71_129

56. Maltotriose transport via diffusion (extracellular to periplasm) irreversible
   Maltotriose [extracellular space] -> Maltotriose [periplasm]
   Genes: k141_71_129

57. MaltotetraoseMaltotriose transport via diffusion (extracellular to periplasm) irreversible
   Maltotetraose [extracellular space] -> Maltotetraose [periplasm]
   Genes: k141_71_129

58. MaltoseMaltotriose transport via diffusion (extracellular to periplasm) irreversible
   Maltose [extracellular space] -> Maltose [periplasm]
   Genes: k141_71_129

59. 1-O-methyl-Beta-D-glucuronate via diffusion (extracellular)
   1-O-methyl-Beta-D-glucuronate [extracellular space] <-> 1-O-methyl-Beta-D-glucuronate [periplasm]
   Genes: k141_103_37 or k141_107_12 or k141_111_10 or k141_83_62

60. Myo-inositol phosphate transport via diffusion (extracellular to periplasm)
   Myo-Inositol hexakisphosphate [extracellular space] -> Myo-Inositol hexakisphosphate [periplasm]

61. M xylene  outer membrane porin transport
   M-Xylene [extracellular space] <-> M-Xylene [periplasm]

62. Nonanoate transport via diffusion  extracellular to periplasm
   Nonanoate [extracellular space] -> Nonanoate [periplasm]

63. Octadecanoate transport via facilitated irreversible diffusion (extracellular to periplasm)
   Octadecanoate (n-C18:0) [extracellular space] -> Octadecanoate (n-C18:0) [periplasm]
   Genes: k141_92_93

64. Octadecenoate (n-C18:1) transport via facilitated irreversible diffusion (extracellular to periplasm)
   Octadecenoate (n-C18:1) [extracellular space] -> Octadecenoate (n-C18:1) [periplasm]
   Genes: k141_92_93

65. Pentasulfonate transport via diffusion  extracellular to periplasm
   Pentanesulfonate [extracellular space] <-> Pentanesulfonate [periplasm]

66. 1  Phenyldecanoic acid transport via diffusion  extracellular to periplasm
   10 Phenyldecanoic acid [extracellular space] -> 10 Phenyldecanoic acid [periplasm]

67. 7 Phenylheptanoic acid transport via diffusion  extracellular to periplasm
   7 Phenylheptanoic acid [extracellular space] -> 7 Phenylheptanoic acid [periplasm]

68. 6 Phenylhexanoic transport via diffusion  extracellular to periplasm
   6 Phenylhexanoic acid [extracellular space] -> 6 Phenylhexanoic acid [periplasm]

69. Heme ton dependend transport system  extracellular to periplasm
   H+ [periplasm] + Protoheme [extracellular space] -> H+ [cytosol] + Protoheme [periplasm]
   Genes: k141_18_19 and k141_77_117 and k141_77_118

70. 9 Phenylnonanoic acid transport via diffusion  extracellular to periplasm
   9 Phenylnonanoic acid [extracellular space] -> 9 Phenylnonanoic acid [periplasm]

71. 8 Phenyloctanoic acid transport via diffusion  extracellular to periplasm
   8 Phenyloctanoic acid [extracellular space] -> 8 Phenyloctanoic acid [periplasm]

72. 5 Phenylvaleric acid transport via diffusion  extracellular to periplasm
   5 phenylvaleric acid [extracellular space] -> 5 phenylvaleric acid [periplasm]

73. Pentanoate transport via diffusion (extracellular to periplasm)
   Pentanoate [extracellular space] <-> Pentanoate [periplasm]

74. 6E  Octadec 6 enoic acid transport via facilitated irreversible diffusion  extracellular to periplasm
   Petroselaidic acid [extracellular space] -> Petroselaidic acid [periplasm]

75. P xylene  outer membrane porin transport
   P-methyltoluene [extracellular space] <-> P-methyltoluene [periplasm]

76. Salmochelin S4 Fe III transport via ton system extracellular
   H+ [periplasm] + Salmochelin-S4-Fe-III [extracellular space] -> H+ [cytosol] + Salmochelin-S4-Fe-III [periplasm]
   Genes: (k141_103_97 and k141_59_87 and k141_77_117 and k141_77_118) or (k141_59_87 and k141_77_117 and k141_77_118 and k141_98_67)

77. Siroheme ton dependend transport system  extracellular to periplasm
   H+ [periplasm] + Siroheme [extracellular space] -> H+ [cytosol] + Siroheme [periplasm]
   Genes: k141_18_19 and k141_77_117 and k141_77_118

78. Trinitrotoluene transport via diffusion  extracellular to periplasm  irreversible
   2 4 6 Trinitrotoluene [extracellular space] -> 2 4 6 Trinitrotoluene [periplasm]

79. Tetradecanoate transport via facilitated irreversible diffusion (extracellular to periplasm)
   Tetradecanoate (n-C14:0) [extracellular space] -> Tetradecanoate (n-C14:0) [periplasm]
   Genes: k141_92_93

80. Tetradecenoate transport via facilitated irreversible diffusion (extracellular to periplasm)
   Tetradecenoate (n-C14:1) [extracellular space] -> Tetradecenoate (n-C14:1) [periplasm]
   Genes: k141_92_93

81. Tetracycline transport via TolC system
   H+ [periplasm] + Tetracycline [periplasm] -> H+ [cytosol] + Tetracycline [extracellular space]
   Genes: (k141_112_73 and k141_112_74 and k141_112_75) or (k141_120_32 and k141_120_33 and k141_62_12) or (k141_120_32 and k141_120_33 and k141_77_88) or (k141_120_32 and k141_77_88 and k141_92_203)

82. Uridine transport via diffusion (extracellular to periplasm)
   Uridine [extracellular space] <-> Uridine [periplasm]
   Genes: k141_120_85

83. Vacenic acid  transport via  extracellular to periplasm
   Vaccenic acid [extracellular space] -> Vaccenic acid [periplasm]

84. Novobiocin transport via diffusion (extracellular to periplasm)
   Novobiocin [extracellular space] <-> Novobiocin [periplasm]
   Genes: none (spontaneous)

85. Novobiocin transport via TolC system
   H+ [periplasm] + Novobiocin [periplasm] -> H+ [cytosol] + Novobiocin [extracellular space]
   Genes: (k141_120_32 and k141_120_33 and k141_77_88) or (k141_120_32 and k141_77_88 and k141_92_203)